MIT1002_PriorityList_SEED_model (C-CoMP-STC/GEM-mit1002): D-Alanine metabolism
Organism: Alteromonas macleodii
3 reactions and 4 genes.
The model file names no subsystems; reactions are grouped by the subsystem or pathway that their identifiers have in BiGG, VMH, KEGG or MetaCyc, so a group may be only a fragment of its pathway.

1. alanine racemase, EC 5.1.1.1
   L-Alanine <=> D-Alanine  (cytosol_0)
   Genes: MIT1002_00544

2. D-Alanine:2-oxoglutarate aminotransferase, EC 2.6.1.21
   2-Oxoglutarate + D-Alanine <=> Pyruvate + D-Glutamate  (cytosol_0)
   Genes: MIT1002_02295

3. D-AlanineD-Alanine ligase (ADP-forming), EC 6.3.2.4
   ATP + 2 D-Alanine => ADP + Phosphate + H+ + Ala-Ala  (cytosol_0)
   Genes: MIT1002_03023 or MIT1002_01374